Folate biosynthesis in an organism or community that the file does not name
Subsystem of AalgeraePRA339 (maureencarey/paradigm), a genome-scale metabolic model of an organism or community that the file does not name. It holds 3 reactions and 1 gene.
The model file names no subsystems; reactions are grouped by the subsystem or pathway that their identifiers have in BiGG, VMH, KEGG or MetaCyc, so a group may be only a fragment of its pathway.

1. Dihydrofolate:NAD+ oxidoreductase (DHFOR), EC 1.5.1.3
   Folate + H+ + NADH => 7,8-Dihydrofolate + NAD+  (cytosol)
   Genes: H312_01248-t26_1-p1

2. 5,6,7,8-Tetrahydrofolate:NAD+ oxidoreductase (THFOR1), EC 1.5.1.3
   Folate + 2 H+ + 2 NADH => 2 NAD+ + 5,6,7,8-Tetrahydrofolate  (cytosol)
   Genes: H312_01248-t26_1-p1

3. 5,6,7,8-Tetrahydrofolate:NADP+ oxidoreductase (THFOR2), EC 1.5.1.3
   Folate + 2 H+ + 2 NADPH => 2 NADP+ + 5,6,7,8-Tetrahydrofolate  (cytosol)
   Genes: H312_01248-t26_1-p1